A KEGG organism pathway
Organism: Altererythrobacter sp. B11 (Prokaryotes > Bacteria > Alphaproteobacteria > Altererythrobacter)
The steps and any description are KEGG's general ones. This genome's genes are matched to them by orthology.

Reaction sequence 1
1. ADP => dADP. dADP + Thioredoxin disulfide + H2O <=> Thioredoxin + ADP (R02017, EC 1.17.4.1). Catalysed by ribonucleoside-diphosphate reductase alpha chain: AEB_P0196; ribonucleoside-diphosphate reductase beta chain: AEB_P0193.
2. dADP <=> dATP. ATP + dADP <=> ADP + dATP (R01137, EC 2.7.4.6). Catalysed by nucleoside-diphosphate kinase: AEB_P1707.
3. New starting compound: GDP => dGDP. dGDP + Thioredoxin disulfide + H2O <=> GDP + Thioredoxin (R02019, EC 1.17.4.1). Catalysed by ribonucleoside-diphosphate reductase alpha chain: AEB_P0196; ribonucleoside-diphosphate reductase beta chain: AEB_P0193.
4. dGDP <=> dGTP. ATP + dGDP <=> ADP + dGTP (R01857, EC 2.7.4.6). Catalysed by nucleoside-diphosphate kinase: AEB_P1707.
5. New starting compound: CDP => dCDP. dCDP + Thioredoxin disulfide + H2O <=> Thioredoxin + CDP (R02024, EC 1.17.4.1). Catalysed by ribonucleoside-diphosphate reductase alpha chain: AEB_P0196; ribonucleoside-diphosphate reductase beta chain: AEB_P0193.
6. dCDP <=> dCTP. ATP + dCDP <=> ADP + dCTP (R02326, EC 2.7.4.6). Catalysed by nucleoside-diphosphate kinase: AEB_P1707.
7. New starting compound: UDP <=> dUDP. dUDP + Thioredoxin disulfide + H2O <=> Thioredoxin + UDP (R02018, EC 1.17.4.1). Catalysed by ribonucleoside-diphosphate reductase alpha chain: AEB_P0196; ribonucleoside-diphosphate reductase beta chain: AEB_P0193.
8. dUDP <=> dUTP. ATP + dUDP <=> ADP + dUTP (R02331, EC 2.7.4.6). Catalysed by nucleoside-diphosphate kinase: AEB_P1707.

Reaction sequence 2
1. UDP <=> dUDP. Reaction R02018 (AEB_P0196, AEB_P0193), as in step 7 of reaction sequence 1.
2. dUDP <=> dUTP. Reaction R02331 (AEB_P1707), as in step 8 of reaction sequence 1.
3. dUTP => dUMP. dUTP + H2O <=> dUMP + Diphosphate (R02100, EC 3.6.1.23). Catalysed by dUTP diphosphatase: AEB_P3581.
4. dUMP => dTMP. dUMP + 5,10-Methylenetetrahydrofolate <=> Dihydrofolate + dTMP (R02101, EC 2.1.1.45). Catalysed by thymidylate synthase: AEB_P1786.
5. dTMP => dTDP. ATP + dTMP <=> ADP + dTDP (R02094, EC 2.7.4.9). Catalysed by dTMP kinase: AEB_P2262.
6. dTDP <=> dTTP. ATP + dTDP <=> ADP + dTTP (R02093, EC 2.7.4.6). Catalysed by nucleoside-diphosphate kinase: AEB_P1707.

Reaction sequence 3
1. IMP => Xanthosine 5'-phosphate. IMP + NAD+ + H2O <=> Xanthosine 5'-phosphate + NADH + H+ (R01130, EC 1.1.1.205). Catalysed by IMP dehydrogenase: AEB_P1608.
2. Xanthosine 5'-phosphate => GMP. ATP + Xanthosine 5'-phosphate + Ammonia <=> AMP + Diphosphate + GMP (R01230, EC 6.3.5.2). Catalysed by GMP synthase (glutamine-hydrolysing): AEB_P0272. Alternatively: ATP + Xanthosine 5'-phosphate + L-Glutamine + H2O <=> AMP + Diphosphate + GMP + L-Glutamate (R01231, EC 6.3.5.2). Catalysed by GMP synthase (glutamine-hydrolysing): AEB_P0272.
3. GMP <=> GDP. ATP + GMP <=> ADP + GDP (R00332, EC 2.7.4.8). Catalysed by guanylate kinase: AEB_P3463.
4. GDP <=> GTP. ATP + GDP <=> ADP + GTP (R00330, EC 2.7.4.6). Catalysed by nucleoside-diphosphate kinase: AEB_P1707.

Reaction sequence 4
1. UMP <=> UDP. ATP + UMP <=> ADP + UDP (R00158, EC 2.7.4.22). Catalysed by uridylate kinase: AEB_P2769.
2. UDP <=> UTP. ATP + UDP <=> ADP + UTP (R00156, EC 2.7.4.6). Catalysed by nucleoside-diphosphate kinase: AEB_P1707.
3. UTP => CTP. ATP + UTP + Ammonia <=> ADP + Orthophosphate + CTP (R00571, EC 6.3.4.2). Catalysed by CTP synthase: AEB_P2176. Alternatively: ATP + UTP + L-Glutamine + H2O <=> ADP + Orthophosphate + CTP + L-Glutamate (R00573, EC 6.3.4.2). Catalysed by CTP synthase: AEB_P2176.
4. CTP <=> CDP. ATP + CDP <=> ADP + CTP (R00570, EC 2.7.4.6). Catalysed by nucleoside-diphosphate kinase: AEB_P1707.

Reaction sequence 5 (genes listed for only part of it)
1. AMP => IMP. Reaction R00181. No gene is listed for this step.
2. IMP => Inosine. IMP + H2O <=> Inosine + Orthophosphate (R01126, EC 3.1.3.5). Catalysed by 5'-nucleotidase: AEB_P1959; 5'-nucleotidase: AEB_P0970; 5'/3'-nucleotidase: AEB_P1261.
3. From the substrate of step 1: AMP => Adenosine. AMP + H2O <=> Adenosine + Orthophosphate (R00183, EC 3.1.3.5). Catalysed by 5'-nucleotidase: AEB_P1959; 5'-nucleotidase: AEB_P0970; 5'/3'-nucleotidase: AEB_P1261.
4. Adenosine => Inosine. Adenosine + H2O <=> Inosine + Ammonia (R01560, EC 3.5.4.4). Catalysed by adenosine deaminase: AEB_P2974; purine-nucleoside/S-methyl-5'-thioadenosine phosphorylase / adenosine deaminase: AEB_P0491.
5. Inosine <=> Hypoxanthine. Inosine + Orthophosphate <=> Hypoxanthine + alpha-D-Ribose 1-phosphate (R01863, EC 2.4.2.1). Catalysed by purine-nucleoside/S-methyl-5'-thioadenosine phosphorylase / adenosine deaminase: AEB_P0491.
6. Hypoxanthine => Xanthine. Hypoxanthine + NAD+ + H2O <=> Xanthine + NADH + H+ (R01768, EC 1.17.1.4). Catalysed by xanthine dehydrogenase YagR molybdenum-binding subunit: AEB_P1719, AEB_P3040; xanthine dehydrogenase YagS FAD-binding subunit: AEB_P1720, AEB_P3041; xanthine dehydrogenase small subunit: AEB_P2962; xanthine dehydrogenase large subunit: AEB_P2963; xanthine dehydrogenase YagT iron-sulfur-binding subunit: AEB_P1721, AEB_P3042.
7. Xanthine => Urate. Xanthine + NAD+ + H2O <=> Urate + NADH + H+ (R02103, EC 1.17.1.4). Catalysed by xanthine dehydrogenase YagR molybdenum-binding subunit: AEB_P1719, AEB_P3040; xanthine dehydrogenase YagS FAD-binding subunit: AEB_P1720, AEB_P3041; xanthine dehydrogenase small subunit: AEB_P2962; xanthine dehydrogenase large subunit: AEB_P2963; xanthine dehydrogenase YagT iron-sulfur-binding subunit: AEB_P1721, AEB_P3042.

Reaction sequence 6
1. IMP => N6-(1,2-Dicarboxyethyl)-AMP. GTP + IMP + L-Aspartate <=> GDP + Orthophosphate + N6-(1,2-Dicarboxyethyl)-AMP (R01135, EC 6.3.4.4). Catalysed by adenylosuccinate synthase: AEB_P1385.
2. N6-(1,2-Dicarboxyethyl)-AMP => AMP. N6-(1,2-Dicarboxyethyl)-AMP <=> Fumarate + AMP (R01083, EC 4.3.2.2). Catalysed by adenylosuccinate lyase: AEB_P1534.
3. AMP <=> ADP. ATP + AMP <=> 2 ADP (R00127, EC 2.7.4.3). Catalysed by adenylate kinase: AEB_P1646.
4. ADP <=> ATP. ATP + NDP <=> ADP + Nucleoside triphosphate (R00331, EC 2.7.4.6). Catalysed by nucleoside-diphosphate kinase: AEB_P1707.

Reaction sequence 7
1. GMP => Guanosine. GMP + H2O <=> Guanosine + Orthophosphate (R01227, EC 3.1.3.5). Catalysed by 5'-nucleotidase: AEB_P1959; 5'-nucleotidase: AEB_P0970; 5'/3'-nucleotidase: AEB_P1261.
2. Guanosine <=> Guanine. Guanosine + Orthophosphate <=> Guanine + alpha-D-Ribose 1-phosphate (R02147, EC 2.4.2.1). Catalysed by purine-nucleoside/S-methyl-5'-thioadenosine phosphorylase / adenosine deaminase: AEB_P0491.
3. Guanine => Xanthine. Guanine + H2O <=> Xanthine + Ammonia (R01676, EC 3.5.4.3). Catalysed by guanine deaminase: AEB_P2965.
4. Xanthine => Urate. Reaction R02103 (AEB_P1719, AEB_P3040, AEB_P1720, AEB_P3041, AEB_P2962, AEB_P2963, AEB_P1721, AEB_P3042), as in step 7 of reaction sequence 5.

Further reactions
- AMP => Adenine. AMP + H2O <=> Adenine + D-Ribose 5-phosphate (R00182, EC 3.2.2.4). Catalysed by AMP nucleosidase: AEB_P1568.
- Adenine <=> AMP. AMP + Diphosphate <=> Adenine + 5-Phospho-alpha-D-ribose 1-diphosphate (R00190, EC 2.4.2.7). Catalysed by adenine phosphoribosyltransferase: AEB_P0487.
- Adenine => Hypoxanthine. Adenine + H2O <=> Hypoxanthine + Ammonia (R01244, EC 3.5.4.2). Catalysed by adenine deaminase: AEB_P2966.
- dGTP => Deoxyguanosine. dGTP + H2O <=> Deoxyguanosine + Triphosphate (R01856, EC 3.1.5.1). Catalysed by dGTPase: AEB_P2855.
- dGMP => Deoxyguanosine. dGMP + H2O <=> Deoxyguanosine + Orthophosphate (R01968, EC 3.1.3.5). Catalysed by 5'-nucleotidase: AEB_P1959; 5'-nucleotidase: AEB_P0970; 5'/3'-nucleotidase: AEB_P1261.
- dGMP <=> dGDP. ATP + dGMP <=> ADP + dGDP (R02090, EC 2.7.4.8). Catalysed by guanylate kinase: AEB_P3463.
- UMP => Uridine. UMP + H2O <=> Uridine + Orthophosphate (R00963, EC 3.1.3.5). Catalysed by 5'-nucleotidase: AEB_P1959; 5'-nucleotidase: AEB_P0970; 5'/3'-nucleotidase: AEB_P1261.
- CMP => Cytidine. CMP + H2O <=> Cytidine + Orthophosphate (R00511, EC 3.1.3.5). Catalysed by 5'-nucleotidase: AEB_P1959; 5'-nucleotidase: AEB_P0970; 5'/3'-nucleotidase: AEB_P1261.
- CMP <=> CDP. ATP + CMP <=> ADP + CDP (R00512, EC 2.7.4.25). Catalysed by CMP/dCMP kinase: AEB_P1552.
- Cytidine => Uridine. Cytidine + H2O <=> Uridine + Ammonia (R01878, EC 3.5.4.5). Catalysed by cytidine deaminase: AEB_P0049.
- dUMP => dUDP. ATP + dUMP <=> ADP + dUDP (R02098, EC 2.7.4.9). Catalysed by dTMP kinase: AEB_P2262.
- dUMP => Deoxyuridine. dUMP + H2O <=> Deoxyuridine + Orthophosphate (R02102, EC 3.1.3.5). Catalysed by 5'-nucleotidase: AEB_P1959; 5'-nucleotidase: AEB_P0970; 5'/3'-nucleotidase: AEB_P1261.
- Deoxyuridine => dUMP. ATP + Deoxyuridine <=> ADP + dUMP (R02099, EC 2.7.1.21). Catalysed by thymidine kinase: AEB_P3180.
- dCMP => Deoxycytidine. dCMP + H2O <=> Deoxycytidine + Orthophosphate (R01664, EC 3.1.3.5). Catalysed by 5'-nucleotidase: AEB_P1959; 5'-nucleotidase: AEB_P0970; 5'/3'-nucleotidase: AEB_P1261.
- dCMP <=> dCDP. ATP + dCMP <=> ADP + dCDP (R01665, EC 2.7.4.25). Catalysed by CMP/dCMP kinase: AEB_P1552.
- Deoxycytidine => Deoxyuridine. Deoxycytidine + H2O <=> Deoxyuridine + Ammonia (R02485, EC 3.5.4.5). Catalysed by cytidine deaminase: AEB_P0049.
- dCTP => dUTP. dCTP + H2O <=> dUTP + Ammonia (R02325, EC 3.5.4.13). Catalysed by dCTP deaminase: AEB_P0917.
- dTMP => Thymidine. dTMP + H2O <=> Thymidine + Orthophosphate (R01569, EC 3.1.3.5). Catalysed by 5'-nucleotidase: AEB_P1959; 5'-nucleotidase: AEB_P0970; 5'/3'-nucleotidase: AEB_P1261.
- Thymidine => dTMP. ATP + Thymidine <=> ADP + dTMP (R01567, EC 2.7.1.21). Catalysed by thymidine kinase: AEB_P3180.
- Thymidine <=> Thymine. Thymidine + Orthophosphate <=> Thymine + 2-Deoxy-D-ribose 1-phosphate (R01570, EC 2.4.2.4). Catalysed by thymidine phosphorylase: AEB_P2647.
- dTTP => dTMP. dTTP + H2O <=> dTMP + Diphosphate (R11323, EC 3.6.1.9, 3.6.1.-). Catalysed by nucleoside triphosphate diphosphatase: AEB_P2269; nucleoside triphosphate pyrophosphatase: AEB_P0590, AEB_P2930.
- Adenosine <=> Adenine. Adenosine + Orthophosphate <=> Adenine + alpha-D-Ribose 1-phosphate (R01561, EC 2.4.2.1). Catalysed by purine-nucleoside/S-methyl-5'-thioadenosine phosphorylase / adenosine deaminase: AEB_P0491.
- Xanthosine 5'-phosphate => Xanthosine. Xanthosine 5'-phosphate + H2O <=> Xanthosine + Orthophosphate (R02719, EC 3.1.3.5). Catalysed by 5'-nucleotidase: AEB_P1959; 5'-nucleotidase: AEB_P0970; 5'/3'-nucleotidase: AEB_P1261.
- ATP => AMP. ATP + H2O <=> AMP + Diphosphate (R00087, EC 3.6.1.9). Catalysed by nucleoside triphosphate diphosphatase: AEB_P2269.
- GTP => GMP. GTP + H2O <=> GMP + Diphosphate (R00426, EC 3.6.1.9). Catalysed by nucleoside triphosphate diphosphatase: AEB_P2269.
- UTP => UMP. UTP + H2O <=> UMP + Diphosphate (R00662, EC 3.6.1.9, 3.6.1.-). Catalysed by nucleoside triphosphate diphosphatase: AEB_P2269; nucleoside triphosphate pyrophosphatase: AEB_P0590, AEB_P2930.
- CTP => CMP. CTP + H2O <=> CMP + Diphosphate (R00515, EC 3.6.1.9, 3.6.1.-). Catalysed by nucleoside triphosphate diphosphatase: AEB_P2269; nucleoside triphosphate pyrophosphatase: AEB_P0590, AEB_P2930.
- XTP => Xanthosine 5'-phosphate. XTP + H2O <=> Xanthosine 5'-phosphate + Diphosphate (R02720, EC 3.6.1.66). Catalysed by XTP/dITP diphosphohydrolase: AEB_P2234.
- dIDP <=> dITP. ATP + dIDP <=> ADP + dITP (R03530, EC 2.7.4.6). Catalysed by nucleoside-diphosphate kinase: AEB_P1707.
- dITP => 2'-Deoxyinosine 5'-phosphate. dITP + H2O <=> 2'-Deoxyinosine 5'-phosphate + Diphosphate (R03531, EC 3.6.1.66). Catalysed by XTP/dITP diphosphohydrolase: AEB_P2234.
- 2'-Deoxyinosine 5'-phosphate => Deoxyinosine. 2'-Deoxyinosine 5'-phosphate + H2O <=> Deoxyinosine + Orthophosphate (R12958, EC 3.1.3.5). Catalysed by 5'-nucleotidase: AEB_P1959; 5'-nucleotidase: AEB_P0970; 5'/3'-nucleotidase: AEB_P1261.
- IDP <=> ITP. ATP + IDP <=> ADP + ITP (R00722, EC 2.7.4.6). Catalysed by nucleoside-diphosphate kinase: AEB_P1707.
- dAMP <=> dADP. ATP + dAMP <=> ADP + dADP (R01547, EC 2.7.4.3). Catalysed by adenylate kinase: AEB_P1646.
- dAMP => Deoxyadenosine. dAMP + H2O <=> Deoxyadenosine + Orthophosphate (R02088, EC 3.1.3.5). Catalysed by 5'-nucleotidase: AEB_P1959; 5'-nucleotidase: AEB_P0970; 5'/3'-nucleotidase: AEB_P1261.
- Deoxyadenosine => Deoxyinosine. Deoxyadenosine + H2O <=> Deoxyinosine + Ammonia (R02556, EC 3.5.4.4). Catalysed by adenosine deaminase: AEB_P2974.

The pathway described above: Nucleotide metabolism - Altererythrobacter sp. B11
KEGG pathway alb01232
Class: Pathway map

Modules complete in this genome
- Adenine ribonucleotide biosynthesis, IMP => ADP,ATP (M00049)
- Guanine ribonucleotide biosynthesis, IMP => GDP,GTP (M00050)
- Pyrimidine ribonucleotide biosynthesis, UMP => UDP/UTP,CDP/CTP (M00052)
- Deoxyribonucleotide biosynthesis, ADP/GDP/CDP/UDP => dATP/dGTP/dCTP/dUTP (M00053)
- Pyrimidine deoxyribonucleotide biosynthesis, UDP => dTTP (M00938)
- Guanine ribonucleotide degradation, GMP => Urate (M00959)
- Adenine ribonucleotide degradation, AMP => Urate (M00958)
